Starch and sucrose metabolism in Staphylococcus aureus subsp aureus 21345
Subsystem of AGORA2 Staphylococcus aureus subsp aureus 21345, a genome-scale metabolic model of Staphylococcus aureus subsp aureus 21345, version 2.01. It holds 5 reactions and 4 genes.

1. beta-fructofuranosidase (FFSD), EC 3.2.1.26
   Water + Sucrose 6-phosphate → D-Fructose + D-Glucose 6-phosphate  (cytosol)
   MetaNetX MNXR82862

2. Alpha-Glucosidase (MALT), EC 3.2.1.20
   Water + Maltose → 2 D-glucose  (cytosol)
   Genes: SA21345_RS17005
   KEGG R00028; MetaNetX MNXR101350

3. maltose-6-phosphate hydrolase (MALT6PH), EC 3.2.1.122
   Water + Maltose 6-phosphate → D-Glucose 6-phosphate + D-glucose  (cytosol)
   MetaNetX MNXR93691

4. maltose O-acetyltransferase (MALTATr), EC 2.3.1.79
   Acetyl-CoA + Maltose ⇌ Acetyl-maltose + Coenzyme A  (cytosol)
   Genes: SA21345_RS14125 or SA21345_RS04945
   MetaNetX MNXR3392

5. trehalose-6-phosphate hydrolase (TRE6PH), EC 3.2.1.93
   Water + alpha,alpha-Trehalose 6-phosphate → D-Glucose 6-phosphate + D-glucose  (cytosol)
   Genes: SA21345_RS06630
   MetaNetX MNXR93690

Genes: SA21345_RS17005, SA21345_RS14125, SA21345_RS04945, SA21345_RS06630